Pathway: Pantothenate and CoA biosynthesis - Stenotrophomonas maltophilia R551-3
KEGG pathway smt00770
Organism: Stenotrophomonas maltophilia R551-3 (Prokaryotes > Bacteria > other Gammaproteobacteria > Stenotrophomonas)
Genes are placed on KEGG's reference pathway by orthology. The organism may not use every step.
Class: Metabolism > Metabolism of cofactors and vitamins

Pantothenate biosynthesis, valine/L-aspartate => pantothenate (module M00119, complete in this genome)
(1) L-Valine <=> 3-Methyl-2-oxobutanoic acid. L-Valine + 2-Oxoglutarate <=> 3-Methyl-2-oxobutanoic acid + L-Glutamate (R01214, EC 2.6.1.42). Catalysed by branched-chain amino acid aminotransferase: Smal_0708.
(2) 3-Methyl-2-oxobutanoic acid => 2-Dehydropantoate. 5,10-Methylenetetrahydrofolate + 3-Methyl-2-oxobutanoic acid + H2O <=> Tetrahydrofolate + 2-Dehydropantoate (R01226, EC 2.1.2.11). Catalysed by 3-methyl-2-oxobutanoate hydroxymethyltransferase: Smal_1517.
(3) 2-Dehydropantoate <=> (R)-Pantoate. (R)-Pantoate + NADP+ <=> 2-Dehydropantoate + NADPH + H+ (R02472, EC 1.1.1.169). Catalysed by 2-dehydropantoate 2-reductase: Smal_3883.
(4) New starting compound: L-Aspartate => beta-Alanine. L-Aspartate <=> beta-Alanine + CO2 (R00489, EC 4.1.1.11). Catalysed by aspartate 1-decarboxylase: Smal_1520.
(5) (R)-Pantoate + beta-Alanine => Pantothenate. ATP + (R)-Pantoate + beta-Alanine <=> AMP + Diphosphate + Pantothenate (R02473, EC 6.3.2.1). Catalysed by pantoate--beta-alanine ligase: Smal_1518.

Coenzyme A biosynthesis, pantothenate => CoA (module M00120, complete in this genome)
(1) Pantothenate => D-4'-Phosphopantothenate. ATP + Pantothenate <=> ADP + D-4'-Phosphopantothenate (R03018, EC 2.7.1.33). Catalysed by type III pantothenate kinase: Smal_0234.
(2) D-4'-Phosphopantothenate => (R)-4'-Phosphopantothenoyl-L-cysteine. CTP + D-4'-Phosphopantothenate + L-Cysteine <=> CMP + Diphosphate + (R)-4'-Phosphopantothenoyl-L-cysteine (R04231, EC 6.3.2.5). Catalysed by phosphopantothenoylcysteine decarboxylase / phosphopantothenate---cysteine ligase: Smal_0284.
(3) (R)-4'-Phosphopantothenoyl-L-cysteine => Pantetheine 4'-phosphate. (R)-4'-Phosphopantothenoyl-L-cysteine <=> Pantetheine 4'-phosphate + CO2 (R03269, EC 4.1.1.36). Catalysed by phosphopantothenoylcysteine decarboxylase / phosphopantothenate---cysteine ligase: Smal_0284.
(4) Pantetheine 4'-phosphate <=> Dephospho-CoA. ATP + Pantetheine 4'-phosphate <=> Diphosphate + Dephospho-CoA (R03035, EC 2.7.7.3). Catalysed by pantetheine-phosphate adenylyltransferase: Smal_1550.
(5) Dephospho-CoA => CoA. ATP + Dephospho-CoA <=> ADP + CoA (R00130, EC 2.7.1.24). Catalysed by dephospho-CoA kinase: Smal_3179.

Further reactions
* Pantetheine 4'-phosphate <=> Dephospho-CoA. Dephospho-CoA + H2O <=> Pantetheine 4'-phosphate + AMP (R03036, EC 3.6.1.9). Catalysed by nucleoside triphosphate diphosphatase: Smal_3078.
* CoA + Apo-[acyl-carrier protein] => Acyl-carrier protein + Adenosine 3',5'-bisphosphate. CoA + Apo-[acyl-carrier protein] <=> Adenosine 3',5'-bisphosphate + Acyl-carrier protein (R01625, EC 2.7.8.-). Catalysed by 4'-phosphopantetheinyl transferase: Smal_3968.
* Pyruvate => (S)-2-Acetolactate. (S)-2-Acetolactate + CO2 <=> 2 Pyruvate (R00226, EC 2.2.1.6). Catalysed by acetolactate synthase I/II/III large subunit: Smal_1826, Smal_3329; acetolactate synthase II small subunit: Smal_3330.
* (S)-2-Acetolactate => (R)-2,3-Dihydroxy-3-methylbutanoate. (R)-2,3-Dihydroxy-3-methylbutanoate + NADP+ <=> (S)-2-Acetolactate + NADPH + H+ (R04439, EC 1.1.1.86). Catalysed by ketol-acid reductoisomerase: Smal_3328.
* (R)-2,3-Dihydroxy-3-methylbutanoate => 3-Methyl-2-oxobutanoic acid. (R)-2,3-Dihydroxy-3-methylbutanoate <=> 3-Methyl-2-oxobutanoic acid + H2O (R04441, EC 4.2.1.9). Catalysed by dihydroxy-acid dehydratase: Smal_3851.
* Pantetheine => Pantetheine 4'-phosphate. ATP + Pantetheine <=> ADP + Pantetheine 4'-phosphate (R02971, EC 2.7.1.33). Catalysed by type III pantothenate kinase: Smal_0234.
* N-((R)-Pantothenoyl)-L-cysteine => (R)-4'-Phosphopantothenoyl-L-cysteine. ATP + N-((R)-Pantothenoyl)-L-cysteine <=> ADP + (R)-4'-Phosphopantothenoyl-L-cysteine (R04391, EC 2.7.1.33). Catalysed by type III pantothenate kinase: Smal_0234.

Modules complete in this genome
* Valine/isoleucine biosynthesis, pyruvate => valine / 2-oxobutanoate => isoleucine (M00019)
* Pantothenate biosynthesis, valine/L-aspartate => pantothenate (M00119)
* Coenzyme A biosynthesis, pantothenate => CoA (M00120)
